One subsystem of Sphingomonas_sp__Leaf17_SEED_model (roschlec/phdproject), a genome-scale metabolic model of Sphingomonas sp. Leaf17: 3 reactions and 3 genes.
The model file names no subsystems; reactions are grouped by the subsystem or pathway that their identifiers have in BiGG, VMH, KEGG or MetaCyc, so a group may be only a fragment of its pathway.

1. rxn07261, EC 2.7.8.1
   CMP + 2 H+ + Plasmenylethanolamine <-> CDPethanolamine + 1-Alkenyl-2-acylglycerol  (cytosol_0)
   Genes: fig|1735683.4.peg.166

2. CDPethanolamine 1 alkyl 2 acylglycerol ethanolaminephosphotransferase, EC 2.7.8.1
   CDPethanolamine + 1-Alkyl-2-acylglycerol <-> CMP + 2 H+ + 1-Alkyl-2-acylglycerophosphoethanolamine  (cytosol_0)
   Genes: fig|1735683.4.peg.166

3. Acetyl-CoA:1-alkyl-sn-glycero-3-phosphate 2-O-acetyltransferase, EC 2.3.1.105
   Acetyl-CoA + 1-Alkyl-sn-glycero-3-phosphate <-> CoA + 2-Acetyl-1-alkyl-sn-glycero-3-phosphate  (cytosol_0)
   Genes: fig|1735683.4.peg.590 or fig|1735683.4.peg.1654

Subsystem: Ether lipid metabolism